One subsystem of bin28.fa_assembly.RAST.mdl (vicru93/Community-scale-metabolic-modelling-in-AD), a genome-scale metabolic model of an organism or community that the file does not name: 8 reactions and 22 genes.
The model file names no subsystems; reactions are grouped by the subsystem or pathway that their identifiers have in BiGG, VMH, KEGG or MetaCyc, so a group may be only a fragment of its pathway.

reaction | equation | compartment | EC | gene rule | PMID
Amylomaltase (maltotriose) | Maltose + Amylotriose <-> D-Glucose + Maltotetraose | cytosol | 4.2.1.131, 2.4.1.25, 3.2.1.20, 2.4.1.8 | bin28.fa_assembly.RAST.CDS.642 and bin28.fa_assembly.RAST.CDS.642_mRNA | -
Amylomaltase (maltotetraose) | Maltose + Maltotetraose <-> D-Glucose + Maltopentaose | cytosol | 4.2.1.131, 2.4.1.25, 3.2.1.20, 2.4.1.8 | bin28.fa_assembly.RAST.CDS.642 and bin28.fa_assembly.RAST.CDS.642_mRNA | -
Amylomaltase (maltopentaose) | Maltose + Maltopentaose <-> D-Glucose + Maltohexaose | cytosol | 4.2.1.131, 2.4.1.25, 3.2.1.20, 2.4.1.8 | bin28.fa_assembly.RAST.CDS.642 and bin28.fa_assembly.RAST.CDS.642_mRNA | -
cellobiose:phosphate alpha-D-glucosyltransferase | Phosphate + CELB <-> D-Glucose + Glucose-1-phosphate | cytosol | 2.4.1.20 | bin28.fa_assembly.RAST.CDS.1029 and bin28.fa_assembly.RAST.CDS.1375 and bin28.fa_assembly.RAST.CDS.1375_mRNA and bin28.fa_assembly.RAST.CDS.1029_mRNA | -
ATP:alpha-D-glucose-1-phosphate adenylyltransferase | ATP + Glucose-1-phosphate -> PPi + ADPglucose | cytosol | 2.7.7.27 | bin28.fa_assembly.RAST.CDS.1106_mRNA and bin28.fa_assembly.RAST.CDS.1105_mRNA and bin28.fa_assembly.RAST.CDS.1106 and bin28.fa_assembly.RAST.CDS.1105 | -
UDP-D-glucuronate carboxy-lyase (UDP-D-xylose-forming) | H+ + UDPglucuronate -> CO2 + UDP-xylose | cytosol | 4.1.1.35 | bin28.fa_assembly.RAST.CDS.413 and bin28.fa_assembly.RAST.CDS.413_mRNA | -
cellobiose glucohydrolase | H2O + CELB -> 2 D-Glucose | cytosol | 3.2.1.74, 3.2.1.21 | bin28.fa_assembly.RAST.CDS.1770_mRNA and bin28.fa_assembly.RAST.CDS.818 and bin28.fa_assembly.RAST.CDS.1413 and bin28.fa_assembly.RAST.CDS.325_mRNA and bin28.fa_assembly.RAST.CDS.818_mRNA and bin28.fa_assembly.RAST.CDS.325 and bin28.fa_assembly.RAST.CDS.464 and bin28.fa_assembly.RAST.CDS.464_mRNA and bin28.fa_assembly.RAST.CDS.1413_mRNA and bin28.fa_assembly.RAST.CDS.1770 | -
Maltose alpha-D-glucosylmutase | Maltose -> TRHL | cytosol | 5.4.99.16 | - | -

Subsystem: Starch and sucrose metabolism